A KEGG organism pathway
Organism: Marivivens sp. JLT3646 (Prokaryotes > Bacteria > Alphaproteobacteria > Marivivens)
The steps and any description are KEGG's general ones. This genome's genes are matched to them by orthology.

## Reaction sequence 1
Step 1: D-Fructose 6-phosphate => D-Glucosamine 6-phosphate. L-Glutamine + D-Fructose 6-phosphate <=> L-Glutamate + D-Glucosamine 6-phosphate (R00768, EC 2.6.1.16). Catalysed by glutamine---fructose-6-phosphate transaminase (isomerizing): BSK21_04580.
Step 2: D-Glucosamine 6-phosphate => alpha-D-Glucosamine 1-phosphate. alpha-D-Glucosamine 1-phosphate <=> D-Glucosamine 6-phosphate (R02060, EC 5.4.2.10). Catalysed by phosphoglucosamine mutase: BSK21_09785.
Step 3: alpha-D-Glucosamine 1-phosphate => N-Acetyl-alpha-D-glucosamine 1-phosphate. Acetyl-CoA + alpha-D-Glucosamine 1-phosphate <=> CoA + N-Acetyl-alpha-D-glucosamine 1-phosphate (R05332, EC 2.3.1.157). Catalysed by bifunctional UDP-N-acetylglucosamine pyrophosphorylase / glucosamine-1-phosphate N-acetyltransferase: BSK21_04585.
Step 4: N-Acetyl-alpha-D-glucosamine 1-phosphate => UDP-N-acetyl-alpha-D-glucosamine. UTP + N-Acetyl-alpha-D-glucosamine 1-phosphate <=> Diphosphate + UDP-N-acetyl-alpha-D-glucosamine (R00416, EC 2.7.7.23). Catalysed by bifunctional UDP-N-acetylglucosamine pyrophosphorylase / glucosamine-1-phosphate N-acetyltransferase: BSK21_04585.
Step 5: UDP-N-acetyl-alpha-D-glucosamine => UDP-N-acetyl-3-(1-carboxyvinyl)-D-glucosamine. Phosphoenolpyruvate + UDP-N-acetyl-alpha-D-glucosamine <=> UDP-N-acetyl-3-(1-carboxyvinyl)-D-glucosamine + Orthophosphate (R00660, EC 2.5.1.7). Catalysed by UDP-N-acetylglucosamine 1-carboxyvinyltransferase: BSK21_11700.
Step 6: UDP-N-acetyl-3-(1-carboxyvinyl)-D-glucosamine => UDP-N-acetylmuramate. UDP-N-acetylmuramate + NAD+ <=> UDP-N-acetyl-3-(1-carboxyvinyl)-D-glucosamine + NADH + H+ (R03191, EC 1.3.1.98). Catalysed by UDP-N-acetylmuramate dehydrogenase: BSK21_04295. Alternatively: UDP-N-acetylmuramate + NADP+ <=> UDP-N-acetyl-3-(1-carboxyvinyl)-D-glucosamine + NADPH + H+ (R03192, EC 1.3.1.98). Catalysed by UDP-N-acetylmuramate dehydrogenase: BSK21_04295.

## Reaction sequence 2
Step 1: alpha-D-Glucose => alpha-D-Glucose 6-phosphate. ATP + alpha-D-Glucose <=> ADP + alpha-D-Glucose 6-phosphate (R01786, EC 2.7.1.2). Catalysed by glucokinase: BSK21_06885.
Step 2: alpha-D-Glucose 6-phosphate => D-Glucose 1-phosphate. D-Glucose 1-phosphate <=> alpha-D-Glucose 6-phosphate (R00959, EC 5.4.2.2). Catalysed by phosphoglucomutase: BSK21_03370.
Step 3: D-Glucose 1-phosphate => UDP-glucose. UTP + D-Glucose 1-phosphate <=> Diphosphate + UDP-glucose (R00289, EC 2.7.7.9). Catalysed by UTP--glucose-1-phosphate uridylyltransferase: BSK21_13905.

## Reaction sequence 3
Step 1: D-Fructose 6-phosphate <=> D-Mannose 6-phosphate. D-Mannose 6-phosphate <=> D-Fructose 6-phosphate (R00772, EC 5.3.1.8). Catalysed by mannose-1-phosphate guanylyltransferase / mannose-6-phosphate isomerase: BSK21_11540, BSK21_15465.
Step 2: D-Mannose 6-phosphate <=> D-Mannose 1-phosphate (R01818, EC 5.4.2.8). Catalysed by phosphomannomutase: BSK21_11520, BSK21_15455.
Step 3: D-Mannose 1-phosphate => GDP-mannose. GTP + D-Mannose 1-phosphate <=> Diphosphate + GDP-mannose (R00885, EC 2.7.7.13). Catalysed by mannose-1-phosphate guanylyltransferase / mannose-6-phosphate isomerase: BSK21_11540, BSK21_15465.

## Reaction sequence 4
Step 1: GDP-mannose => GDP-4-dehydro-6-deoxy-D-mannose. GDP-mannose <=> GDP-4-dehydro-6-deoxy-D-mannose + H2O (R00888, EC 4.2.1.47). Catalysed by GDPmannose 4,6-dehydratase: BSK21_11545, BSK21_15490.
Step 2: GDP-4-dehydro-6-deoxy-D-mannose => GDP-6-deoxy-D-talose. GDP-6-deoxy-D-talose + NAD+ <=> GDP-4-dehydro-6-deoxy-D-mannose + NADH + H+ (R03396, EC 1.1.1.135). Catalysed by GDP-6-deoxy-D-talose 4-dehydrogenase: BSK21_15500. Alternatively: GDP-6-deoxy-D-talose + NADP+ <=> GDP-4-dehydro-6-deoxy-D-mannose + NADPH + H+ (R03398, EC 1.1.1.135). Catalysed by GDP-6-deoxy-D-talose 4-dehydrogenase: BSK21_15500.

## Reaction sequence 5 (genes listed for only part of it)
Step 1: D-Ribulose 5-phosphate => D-Arabinose 5-phosphate. D-Arabinose 5-phosphate <=> D-Ribulose 5-phosphate (R01530, EC 5.3.1.13). Catalysed by arabinose-5-phosphate isomerase: BSK21_13850.
Step 2: D-Arabinose 5-phosphate => 3-Deoxy-D-manno-octulosonate 8-phosphate. 3-Deoxy-D-manno-octulosonate 8-phosphate + Orthophosphate <=> Phosphoenolpyruvate + D-Arabinose 5-phosphate + H2O (R03254, EC 2.5.1.55). Catalysed by 2-dehydro-3-deoxyphosphooctonate aldolase (KDO 8-P synthase): BSK21_05485.
Step 3: 3-Deoxy-D-manno-octulosonate 8-phosphate => 3-Deoxy-D-manno-octulosonate. Reaction R03350. No gene is listed for this step.
Step 4: 3-Deoxy-D-manno-octulosonate => CMP-3-deoxy-D-manno-octulosonate. CTP + 3-Deoxy-D-manno-octulosonate <=> Diphosphate + CMP-3-deoxy-D-manno-octulosonate (R03351, EC 2.7.7.38). Catalysed by 3-deoxy-manno-octulosonate cytidylyltransferase (CMP-KDO synthetase): BSK21_13915, BSK21_15395.

## Reaction sequence 6 (genes listed for only part of it)
Step 1: 1,6-Anhydro-N-acetyl-beta-muramate => N-Acetylmuramic acid 6-phosphate. ATP + 1,6-Anhydro-N-acetyl-beta-muramate + H2O <=> ADP + N-Acetylmuramic acid 6-phosphate (R12755, EC 2.7.1.170). Catalysed by anhydro-N-acetylmuramic acid kinase: BSK21_06175.
Step 2: N-Acetylmuramic acid 6-phosphate => N-Acetylmuramate. Reaction R11785. No gene is listed for this step.
Step 3: N-Acetylmuramate => N-Acetylmuramic acid alpha-1-phosphate. N-Acetylmuramate + ATP <=> N-Acetylmuramic acid alpha-1-phosphate + ADP (R11024, EC 2.7.1.221). Catalysed by N-acetylmuramate 1-kinase: BSK21_14270.
Step 4: N-Acetylmuramic acid alpha-1-phosphate => UDP-N-acetylmuramate. N-Acetylmuramic acid alpha-1-phosphate + UTP <=> UDP-N-acetylmuramate + Diphosphate (R11025, EC 2.7.7.99). Catalysed by N-acetyl-alpha-D-muramate 1-phosphate uridylyltransferase: BSK21_14265.

## Further reactions
* UDP-N-acetyl-alpha-D-glucosamine => N-Acetyl-D-mannosamine. UDP-N-acetyl-alpha-D-glucosamine + H2O <=> N-Acetyl-D-mannosamine + UDP (R00414, EC 3.2.1.183). Catalysed by UDP-N-acetylglucosamine 2-epimerase (hydrolysing): BSK21_04545.
* UDP-glucose => UDP-glucuronate. UDP-glucose + H2O + 2 NAD+ <=> UDP-glucuronate + 2 NADH + 2 H+ (R00286, EC 1.1.1.22). Catalysed by UDPglucose 6-dehydrogenase: BSK21_11530.
* N,N'-Diacetyllegionaminate => CMP-N,N'-diacetyllegionaminate. CTP + N,N'-Diacetyllegionaminate <=> CMP-N,N'-diacetyllegionaminate + Diphosphate (R10182, EC 2.7.7.82). Catalysed by CMP-N,N'-diacetyllegionaminic acid synthase: BSK21_04525.
* N-Acetyl-D-glucosamine => N-Acetyl-D-glucosamine 6-phosphate. ATP + N-Acetyl-D-glucosamine <=> ADP + N-Acetyl-D-glucosamine 6-phosphate (R01201, EC 2.7.1.59). Catalysed by N-acetylglucosamine kinase: BSK21_10390.
* GDP-4-dehydro-6-deoxy-D-mannose => GDP-L-fucose. GDP-L-fucose + NADP+ <=> GDP-4-dehydro-6-deoxy-D-mannose + NADPH + H+ (R05692, EC 1.1.1.271). Catalysed by GDP-L-fucose synthase: BSK21_11550.
* UDP-glucose <=> UDP-alpha-D-galactose (R00291, EC 5.1.3.2). Catalysed by UDP-glucose 4-epimerase: BSK21_13900.
* alpha-D-Glucose 6-phosphate <=> D-Fructose 6-phosphate (R13199, EC 5.3.1.9). Catalysed by glucose-6-phosphate isomerase: BSK21_06245.
* N-Acetyl-D-glucosamine => N-Acetyl-alpha-D-glucosamine 1-phosphate. N-Acetyl-D-glucosamine + ATP <=> N-Acetyl-alpha-D-glucosamine 1-phosphate + ADP (R08968, EC 2.7.1.162, 2.7.1.-). Catalysed by N-acetylmuramate 1-kinase: BSK21_14270.
* D-Fructose => D-Fructose 6-phosphate. ATP + D-Fructose <=> ADP + D-Fructose 6-phosphate (R00760, EC 2.7.1.4). Catalysed by fructokinase: BSK21_08635.

Name of this pathway: Biosynthesis of nucleotide sugars - Marivivens sp. JLT3646
KEGG pathway don01250
Class: Pathway map

## Modules complete in this genome
* UDP-Glc biosynthesis, Glc => UDP-Glc (M00549)
* UDP-GlcNAc biosynthesis, prokaryotes, Fru-6P => UDP-GlcNAc (M00909)
* UDP-MurNAc biosynthesis, Fru-6P => UDP-MurNAc (M00995)
* GDP-L-Fuc biosynthesis, GDP-Man => GDP-L-Fuc (M01016)
* GDP-Man biosynthesis, Fru-6P => GDP-Man (M01000)
* GDP-6-deoxy-Tal biosynthesis, GDP-Man => GDP-6-deoxy-Tal (M01019)
